Reactions with no subsystem in Streptococcus thermophilus JIM 8232 (part 1 of 2)
Subsystem of KBase model GCF_000253395.1, a genome-scale metabolic model of Streptococcus thermophilus JIM 8232. It holds 220 reactions and 164 genes.

1. citrate hydroxymutase, EC 4.2.1.3
   Citrate <-> Isocitrate  (cytosol)
   Genes: STH8232_RS06455
   KEGG R01324

2. [Acyl-carrier-protein] acetyltransferase
   CoA + Myristoyl-ACP <-> Myristoyl-CoA + ACP  (cytosol)
   Genes: STH8232_RS02195 and STH8232_RS00690

3. myristoyl-glycerol-3-phosphate O-acyltransferase, EC 2.3.1.15
   Glycerol-3-phosphate + Myristoyl-CoA -> CoA + 1-tetradecanoyl-sn-glycerol 3-phosphate  (cytosol)
   Genes: STH8232_RS03390 and STH8232_RS00230

4. myristoyl-1-acylglycerol-3-phosphate O-acyltransferase, EC 2.3.1.51
   H+ + Myristoyl-CoA + 1-tetradecanoyl-sn-glycerol 3-phosphate -> CoA + 1,2-ditetradecanoyl-sn-glycerol 3-phosphate  (cytosol)
   Genes: STH8232_RS07765

5. stearyl-ACP:[acyl-carrier-protein] transferase, EC 2.3.1.3
   CoA + H+ + Octodecanoyl-ACP <-> strcoa + ACP  (cytosol)
   Genes: STH8232_RS02195 and STH8232_RS00690

6. stearoyl-1-acylglycerol-3-phosphate O-acyltransferase, EC 2.3.1.51
   H+ + strcoa + 1-octadecanoyl-sn-glycerol 3-phosphate -> CoA + 1,2-dioctadecanoyl-sn-glycerol 3-phosphate  (cytosol)
   Genes: STH8232_RS07765

7. 13-methyl-tetra-decanoyl-ACP:[acyl-carrier-protein] transferase, EC 2.3.1.0
   CoA + 2 H+ + 13-methyl-tetra-decanoyl-ACP <-> fa3coa + ACP  (cytosol)
   Genes: STH8232_RS02195 and STH8232_RS00690

8. isopentadecanoyl-glycerol-3-phosphate O-acyltransferase, EC 2.3.1.15
   Glycerol-3-phosphate + fa3coa -> CoA + 1-isopentadecanoyl-sn-glycerol 3-phosphate  (cytosol)
   Genes: STH8232_RS03390 and STH8232_RS00230

9. isopentadecanoyl-1-acylglycerol-3-phosphate O-acyltransferase, EC 2.3.1.51
   fa3coa + 1-isopentadecanoyl-sn-glycerol 3-phosphate -> CoA + H+ + 1,2-diisopentadecanoyl-sn-glycerol 3-phosphate  (cytosol)
   Genes: STH8232_RS07765

10. isopentadecanoyl-Diacylglycerol kinase, EC 2.7.1.107
   ATP + 1,2-Diisopentadecanoyl-sn-glycerol <-> ADP + 1,2-diisopentadecanoyl-sn-glycerol 3-phosphate  (cytosol)
   Genes: STH8232_RS03555

11. isopentadecanoyl-phosphatidate cytidylyltransferase, EC 2.7.7.41
   CTP + 1,2-diisopentadecanoyl-sn-glycerol 3-phosphate <-> PPi + H+ + CDP-1,2-diisopentadecanoylglycerol  (cytosol)
   Genes: STH8232_RS01295

12. isopentadecanoyl-CDPdiacylglycerol:sn-glycerol-3-phosphate 3-phosphatidyltransferase, EC 2.7.8.5
   Glycerol-3-phosphate + CDP-1,2-diisopentadecanoylglycerol <-> CMP + Diisopentadecanoylphosphatidylglycerophosphate  (cytosol)
   Genes: STH8232_RS09965

13. isopentadecanoyl-Phosphatidylglycerophosphate phosphohydrolase, EC 3.1.3.27
   H2O + Diisopentadecanoylphosphatidylglycerophosphate -> Phosphate + H+ + Diisopentadecanoylphosphatidylglycerol  (cytosol)
   Genes: STH8232_RS01380

14. isopentadecanoyl-cardiolipin synthase
   2 Diisopentadecanoylphosphatidylglycerol <-> Glycerol + Isopentadecanoylcardiolipin (B. subtilis)  (cytosol)
   Genes: STH8232_RS06625

15. stearoyl-cardiolipin synthase
   2 Phosphatidylglycerol dioctadecanoyl <-> Glycerol + Stearoylcardiolipin (B. subtilis)  (cytosol)
   Genes: STH8232_RS06625

16. isoheptadecanoyl-cardiolipin synthase
   2 Diisoheptadecanoylphosphatidylglycerol <-> Glycerol + Isoheptadecanoylcardiolipin (B. subtilis)  (cytosol)
   Genes: STH8232_RS06625

17. anteisoheptadecanoyl-cardiolipin synthase
   2 Dianteisoheptadecanoylphosphatidylglycerol <-> Glycerol + Anteisoheptadecanoylcardiolipin (B. subtilis)  (cytosol)
   Genes: STH8232_RS06625

18. myristoyl-cardiolipin synthase
   2 Phosphatidylglycerol ditetradecanoyl <-> Glycerol + Myristoylcardiolipin (B. subtilis)  (cytosol)
   Genes: STH8232_RS06625

19. isohexadecanoyl-cardiolipin synthase
   2 Diisohexadecanoylphosphatidylglycerol <-> Glycerol + Isohexadecanoylcardiolipin (B. subtilis)  (cytosol)
   Genes: STH8232_RS06625

20. palmitoyl-cardiolipin synthase
   2 Phosphatidylglycerol dihexadecanoyl <-> Glycerol + Palmitoylcardiolipin (B. subtilis)  (cytosol)
   Genes: STH8232_RS06625

21. isotetradecanoyl-cardiolipin synthase
   2 Diisotetradecanoylphosphatidylglycerol <-> Glycerol + Isotetradecanoylcardiolipin (B. subtilis)  (cytosol)
   Genes: STH8232_RS06625

22. anteisopentadecanoyl-cardiolipin synthase
   2 Dianteisopentadecanoylphosphatidylglycerol <-> Glycerol + Anteisopentadecanoylcardiolipin (B. subtilis)  (cytosol)
   Genes: STH8232_RS06625

23. GramPositiveBiomass auto biomass
   41.2914 ATP + 0.00793966 NAD + 0.00793966 NADP + 0.00793966 CoA + 0.00793966 FAD + 0.00793966 Pyridoxal phosphate + 0.00793966 S-Adenosyl-L-methionine + 0.261005 L-Glutamate + 0.00793966 Heme + 0.00793966 Mn2+ + 0.409331 Glycine + 0.00793966 Zn2+ + 0.267561 L-Alanine + 0.0424026 GTP + 0.323695 L-Lysine + 0.148326 L-Aspartate + 0.00793966 GSH + 0.00793966 Sulfate + 0.193398 L-Arginine + 0.0261242 CTP + 0.261005 L-Glutamine + 0.216753 L-Serine + 0.00793966 TPP + 0.00793966 Cu2+ + 0.113498 L-Methionine + 0.0282247 UTP + 0.00793966 Ca2+ + 0.0544956 L-Tryptophan + 0.176189 L-Phenylalanine + 41.257 H+ + 0.11104 L-Tyrosine + 0.056954 L-Cysteine + 0.00793966 Tetrahydrofolate + 0.00793966 Cl- + 0.34746 L-Leucine + 0.0164215 dATP + 0.00793966 Putrescine + 0.0819482 L-Histidine + 0.161028 L-Proline + 0.148326 L-Asparagine + 0.00793966 Co2+ + 0.307716 L-Valine + 0.186842 L-Threonine + 0.00793966 Calomide + 0.00793966 10-Formyltetrahydrofolate + 0.00793966 K+ + 0.00793966 Riboflavin + 0.0104549 dGTP + 0.00793966 Mg + 0.00793966 Spermidine + 0.270429 L-Isoleucine + 0.00793966 5-Methyltetrahydrofolate + 0.0104549 dCTP + 0.0164215 TTP + 0.00793966 Siroheme + 0.00180606 Bactoprenyl diphosphate + 0.00793966 Fe2+ + 0.00793966 fe3 + 0.00180606 tcam + 0.00793966 ACP + 0.00793966 2-Demethylmenaquinone 8 + 0.00793966 Menaquinone 8 + 0.00858713 phosphatidylethanolamine dioctadecanoyl + 0.00858713 Phosphatidylglycerol dioctadecanoyl + 0.00793966 Ubiquinone-8 + 0.00180606 Peptidoglycan polymer (n subunits) + 0.00180606 glycerol teichoic acid (n=45), linked, unsubstituted + 0.00180606 glycerol teichoic acid (n=45), linked, D-ala substituted + 0.00180606 glycerol teichoic acid (n=45), linked, glucose substituted + 0.00858713 Diisoheptadecanoylphosphatidylethanolamine + 0.00858713 Dianteisoheptadecanoylphosphatidylethanolamine + 0.00858713 Diisoheptadecanoylphosphatidylglycerol + 0.00858713 Dianteisoheptadecanoylphosphatidylglycerol + 0.00180606 Stearoyllipoteichoic acid (n=24), linked, unsubstituted + 0.00180606 Isoheptadecanoyllipoteichoic acid (n=24), linked, unsubstituted + 0.00180606 Anteisoheptadecanoyllipoteichoic acid (n=24), linked, unsubstituted + 0.00180606 Stearoyllipoteichoic acid (n=24), linked, glucose substituted + 0.00180606 Isoheptadecanoyllipoteichoic acid (n=24), linked, glucose substituted + 0.00180606 Anteisoheptadecanoyllipoteichoic acid (n=24), linked, glucose substituted + 0.00180606 Stearoyllipoteichoic acid (n=24), linked, N-acetyl-D-glucosamine + 0.00180606 Isoheptadecanoyllipoteichoic acid (n=24), linked, N-acetyl-D-glucosamine + 0.00180606 Anteisoheptadecanoyllipoteichoic acid (n=24), linked, N-acetyl-D-glucosamine + 0.00180606 Stearoyllipoteichoic acid (n=24), linked, D-alanine substituted + 0.00180606 Isoheptadecanoyllipoteichoic acid (n=24), linked, D-alanine substituted + 0.00180606 Anteisoheptadecanoyllipoteichoic acid (n=24), linked, D-alanine substituted + 0.00858713 Stearoylcardiolipin (B. subtilis) + 0.00858713 Isoheptadecanoylcardiolipin (B. subtilis) + 0.00858713 Anteisoheptadecanoylcardiolipin (B. subtilis) + Protein biosynthesis + DNA replication + RNA transcription -> 45.354 H2O + 41.257 ADP + 41.2491 Phosphate + 0.184899 PPi + 0.00793966 Dimethylbenzimidazole + 0.00793966 Cobinamide + Biomass + 0.00793966 apo-ACP + 0.00722423 Peptidoglycan polymer (n-1 subunits)  (cytosol)

24. Peptidoglycan subunit synthesis
   Undecaprenyl-diphospho-N-acetylmuramoyl--N-acetylglucosamine-L-ala-D-glu-meso-2-6-diaminopimeloyl-D-ala-D-ala + Peptidoglycan polymer (n-1 subunits) <-> Bactoprenyl diphosphate + Peptidoglycan polymer (n subunits)  (cytosol)
   Genes: STH8232_RS01365 and STH8232_RS09250 and STH8232_RS01430

25. Teichoic acid (unsubstituted) export, EC 3.6.3.40
   Prenol-45n teichoic acid + Peptidoglycan polymer (n-1 subunits) -> H+ + Undecaprenylphosphate + glycerol teichoic acid (n=45), linked, unsubstituted  (cytosol)

26. Teichoic acid (glucose substituted) export, EC 3.6.3.40
   Prenol-45n teichoic acid-glucose substituted + Peptidoglycan polymer (n-1 subunits) -> H+ + Undecaprenylphosphate + glycerol teichoic acid (n=45), linked, glucose substituted  (cytosol)

27. Teichoic acid (D-alanine substituted) export, EC 3.6.3.40
   Prenol-45n teichoic acid-alanine substituted + Peptidoglycan polymer (n-1 subunits) -> H+ + Undecaprenylphosphate + glycerol teichoic acid (n=45), linked, D-ala substituted  (cytosol)

28. 2-methylbutanoyl-CoA:[acyl-carrier-protein] transferase, EC 2.3.1.0
   2-Methylbutyryl-CoA + ACP <-> CoA + H+ + 2-methylbutyryl-ACP  (cytosol)
   Genes: STH8232_RS02195 and STH8232_RS00690

29. 4-methyl-3-oxo-hexanoyl-ACP:malonyl-[acyl-carrier-protein] C-acyltransferase (decarboxylating), EC 2.3.1.0
   Malonyl-acyl-carrierprotein- + 2-methylbutyryl-ACP -> CO2 + ACP + 4-methyl-3-oxo-hexanoyl-ACP  (cytosol)
   Genes: STH8232_RS02180 and STH8232_RS02205

30. 2-methylpropionyl-CoA:[acyl-carrier-protein] transferase, EC 2.3.1.0
   Isobutyryl-CoA + ACP <-> CoA + H+ + isobutyryl-ACP  (cytosol)
   Genes: STH8232_RS02195 and STH8232_RS00690

31. 2-methylpropionyl-ACP:malonyl-[acyl-carrier-protein] C-acyltransferase (decarboxylating), EC 2.3.1.0
   Malonyl-acyl-carrierprotein- + isobutyryl-ACP -> CO2 + ACP + 4-methyl-3-oxo-pentanoyl-ACP  (cytosol)
   Genes: STH8232_RS02180 and STH8232_RS02205

32. 14-methyl-hexa-decanoyl-ACP:[acyl-carrier-protein] transferase, EC 2.3.1.0
   CoA + 2 H+ + 14-methyl-hexa-decanoyl-ACP <-> fa12coa + ACP  (cytosol)
   Genes: STH8232_RS02195 and STH8232_RS00690

33. anteisoheptadecanoyl-1-acylglycerol-3-phosphate O-acyltransferase, EC 2.3.1.51
   fa12coa + 1-anteisoheptadecanoyl-sn-glycerol 3-phosphate -> CoA + H+ + 1,2-dianteisoheptadecanoyl-sn-glycerol 3-phosphate  (cytosol)
   Genes: STH8232_RS07765

34. anteisoheptadecanoyl-Diacylglycerol kinase, EC 2.7.1.107
   ATP + 1,2-Dianteisoheptadecanoyl-sn-glycerol <-> ADP + 1,2-dianteisoheptadecanoyl-sn-glycerol 3-phosphate  (cytosol)
   Genes: STH8232_RS03555

35. anteisoheptadecanoyl-phosphatidate cytidylyltransferase, EC 2.7.7.41
   CTP + 1,2-dianteisoheptadecanoyl-sn-glycerol 3-phosphate <-> PPi + H+ + CDP-1,2-dianteisoheptadecanoylglycerol  (cytosol)
   Genes: STH8232_RS01295

36. anteisoheptadecanoyl-CDPdiacylglycerol:sn-glycerol-3-phosphate 3-phosphatidyltransferase, EC 2.7.8.5
   Glycerol-3-phosphate + CDP-1,2-dianteisoheptadecanoylglycerol <-> CMP + Dianteisoheptadecanoylphosphatidylglycerophosphate  (cytosol)
   Genes: STH8232_RS09965

37. anteisoheptadecanoyl-Phosphatidylglycerophosphate phosphohydrolase, EC 3.1.3.27
   H2O + Dianteisoheptadecanoylphosphatidylglycerophosphate -> Phosphate + H+ + Dianteisoheptadecanoylphosphatidylglycerol  (cytosol)
   Genes: STH8232_RS01380

38. anteisoheptadecanoyl-CDPdiacylglycerol-serine O-phosphatidyltransferase, EC 2.7.8.8
   L-Serine + CDP-1,2-dianteisoheptadecanoylglycerol -> CMP + 2 H+ + Dianteisoheptadecanoylphosphatidylserine  (cytosol)

39. anteisoheptadecanoyl-phosphatidylserine decarboxylase, EC 4.1.1.65
   2 H+ + Dianteisoheptadecanoylphosphatidylserine -> CO2 + Dianteisoheptadecanoylphosphatidylethanolamine  (cytosol)

40. anteisoheptadecanoyl-glycerol-3-phosphate O-acyltransferase, EC 2.3.1.15
   Glycerol-3-phosphate + fa12coa -> CoA + 1-anteisoheptadecanoyl-sn-glycerol 3-phosphate  (cytosol)
   Genes: STH8232_RS03390 and STH8232_RS00230

41. 12-methyl-tetra-decanoyl-ACP:[acyl-carrier-protein] transferase, EC 2.3.1.0
   CoA + 2 H+ + 12-methyl-tetra-decanoyl-ACP <-> fa4coa + ACP  (cytosol)
   Genes: STH8232_RS02195 and STH8232_RS00690

42. anteisopentadecanoyl-glycerol-3-phosphate O-acyltransferase, EC 2.3.1.15
   Glycerol-3-phosphate + fa4coa -> CoA + 1-anteisopentadecanoyl-sn-glycerol 3-phosphate  (cytosol)
   Genes: STH8232_RS03390 and STH8232_RS00230

43. anteisopentadecanoyl-1-acylglycerol-3-phosphate O-acyltransferase, EC 2.3.1.51
   fa4coa + 1-anteisopentadecanoyl-sn-glycerol 3-phosphate -> CoA + H+ + 1,2-dianteisopentadecanoyl-sn-glycerol 3-phosphate  (cytosol)
   Genes: STH8232_RS07765

44. anteisopentadecanoyl-phosphatidate cytidylyltransferase, EC 2.7.7.41
   CTP + 1,2-dianteisopentadecanoyl-sn-glycerol 3-phosphate <-> PPi + H+ + CDP-1,2-dianteisopentadecanoylglycerol  (cytosol)
   Genes: STH8232_RS01295

45. anteisopentadecanoyl-CDPdiacylglycerol:sn-glycerol-3-phosphate 3-phosphatidyltransferase, EC 2.7.8.5
   Glycerol-3-phosphate + CDP-1,2-dianteisopentadecanoylglycerol <-> CMP + Dianteisopentadecanoylphosphatidylglycerophosphate  (cytosol)
   Genes: STH8232_RS09965

46. anteisopentadecanoyl-Phosphatidylglycerophosphate phosphohydrolase, EC 3.1.3.27
   H2O + Dianteisopentadecanoylphosphatidylglycerophosphate -> Phosphate + H+ + Dianteisopentadecanoylphosphatidylglycerol  (cytosol)
   Genes: STH8232_RS01380

47. anteisopentadecanoyl-Diacylglycerol kinase, EC 2.7.1.107
   ATP + 1,2-Dianteisopentadecanoyl-sn-glycerol <-> ADP + 1,2-dianteisopentadecanoyl-sn-glycerol 3-phosphate  (cytosol)
   Genes: STH8232_RS03555

48. 12-methyl-tridecanoyl-ACP:[acyl-carrier-protein] transferase, EC 2.3.1.0
   CoA + 2 H+ + 12-methyl-tridecanoyl-ACP <-> fa1coa + ACP  (cytosol)
   Genes: STH8232_RS02195 and STH8232_RS00690

49. isotetradecanoyl-1-acylglycerol-3-phosphate O-acyltransferase, EC 2.3.1.51
   fa1coa + 1-isotetradecanoyl-sn-glycerol 3-phosphate -> CoA + H+ + 1,2-diisotetradecanoyl-sn-glycerol 3-phosphate  (cytosol)
   Genes: STH8232_RS07765

50. isotetradecanoyl-phosphatidate cytidylyltransferase, EC 2.7.7.41
   CTP + 1,2-diisotetradecanoyl-sn-glycerol 3-phosphate <-> PPi + H+ + CDP-1,2-diisotetradecanoylglycerol  (cytosol)
   Genes: STH8232_RS01295

51. isotetradecanoyl-CDPdiacylglycerol:sn-glycerol-3-phosphate 3-phosphatidyltransferase, EC 2.7.8.5
   Glycerol-3-phosphate + CDP-1,2-diisotetradecanoylglycerol <-> CMP + Diisotetradecanoylphosphatidylglycerophosphate  (cytosol)
   Genes: STH8232_RS09965

52. isotetradecanoyl-Phosphatidylglycerophosphate phosphohydrolase, EC 3.1.3.27
   H2O + Diisotetradecanoylphosphatidylglycerophosphate -> Phosphate + H+ + Diisotetradecanoylphosphatidylglycerol  (cytosol)
   Genes: STH8232_RS01380

53. isotetradecanoyl-Diacylglycerol kinase, EC 2.7.1.107
   ATP + 1,2-Diisotetradecanoyl-sn-glycerol <-> ADP + 1,2-diisotetradecanoyl-sn-glycerol 3-phosphate  (cytosol)
   Genes: STH8232_RS03555

54. isotetradecanoyl-glycerol-3-phosphate O-acyltransferase, EC 2.3.1.15
   Glycerol-3-phosphate + fa1coa -> CoA + 1-isotetradecanoyl-sn-glycerol 3-phosphate  (cytosol)
   Genes: STH8232_RS03390 and STH8232_RS00230

55. 15-methyl-hexa-decanoyl-ACP:[acyl-carrier-protein] transferase, EC 2.3.1.0
   CoA + 2 H+ + 15-methyl-hexa-decanoyl-ACP <-> fa11coa + ACP  (cytosol)
   Genes: STH8232_RS02195 and STH8232_RS00690

56. isoheptadecanoyl-glycerol-3-phosphate O-acyltransferase, EC 2.3.1.15
   Glycerol-3-phosphate + fa11coa -> CoA + 1-isoheptadecanoyl-sn-glycerol 3-phosphate  (cytosol)
   Genes: STH8232_RS03390 and STH8232_RS00230

57. isoheptadecanoyl-1-acylglycerol-3-phosphate O-acyltransferase, EC 2.3.1.51
   fa11coa + 1-isoheptadecanoyl-sn-glycerol 3-phosphate -> CoA + H+ + 1,2-diisoheptadecanoyl-sn-glycerol 3-phosphate  (cytosol)
   Genes: STH8232_RS07765

58. isoheptadecanoyl-Diacylglycerol kinase, EC 2.7.1.107
   ATP + 1,2-Diisoheptadecanoyl-sn-glycerol <-> ADP + 1,2-diisoheptadecanoyl-sn-glycerol 3-phosphate  (cytosol)
   Genes: STH8232_RS03555

59. isoheptadecanoyl-phosphatidate cytidylyltransferase, EC 2.7.7.41
   CTP + 1,2-diisoheptadecanoyl-sn-glycerol 3-phosphate <-> PPi + H+ + CDP-1,2-diisoheptadecanoylglycerol  (cytosol)
   Genes: STH8232_RS01295

60. isoheptadecanoyl-CDPdiacylglycerol:sn-glycerol-3-phosphate 3-phosphatidyltransferase, EC 2.7.8.5
   Glycerol-3-phosphate + CDP-1,2-diisoheptadecanoylglycerol <-> CMP + Diisoheptadecanoylphosphatidylglycerophosphate  (cytosol)
   Genes: STH8232_RS09965

61. isoheptadecanoyl-Phosphatidylglycerophosphate phosphohydrolase, EC 3.1.3.27
   H2O + Diisoheptadecanoylphosphatidylglycerophosphate -> Phosphate + H+ + Diisoheptadecanoylphosphatidylglycerol  (cytosol)
   Genes: STH8232_RS01380

62. isoheptadecanoyl-CDPdiacylglycerol-serine O-phosphatidyltransferase, EC 2.7.8.8
   L-Serine + CDP-1,2-diisoheptadecanoylglycerol -> CMP + 2 H+ + Diisoheptadecanoylphosphatidylserine  (cytosol)

63. isoheptadecanoyl-phosphatidylserine decarboxylase, EC 4.1.1.65
   2 H+ + Diisoheptadecanoylphosphatidylserine -> CO2 + Diisoheptadecanoylphosphatidylethanolamine  (cytosol)

64. 14-methyl-pentadecanoyl-ACP:[acyl-carrier-protein] transferase, EC 2.3.1.0
   CoA + 2 H+ + 14-methyl-pentadecanoyl-ACP <-> fa6coa + ACP  (cytosol)
   Genes: STH8232_RS02195 and STH8232_RS00690

65. isohexadecanoyl-1-acylglycerol-3-phosphate O-acyltransferase, EC 2.3.1.51
   fa6coa + 1-isohexadecanoyl-sn-glycerol 3-phosphate -> CoA + H+ + 1,2-diisohexadecanoyl-sn-glycerol 3-phosphate  (cytosol)
   Genes: STH8232_RS07765

66. isohexadecanoyl-phosphatidate cytidylyltransferase, EC 2.7.7.41
   CTP + 1,2-diisohexadecanoyl-sn-glycerol 3-phosphate <-> PPi + H+ + CDP-1,2-diisohexadecanoylglycerol  (cytosol)
   Genes: STH8232_RS01295

67. isohexadecanoyl-CDPdiacylglycerol:sn-glycerol-3-phosphate 3-phosphatidyltransferase, EC 2.7.8.5
   Glycerol-3-phosphate + CDP-1,2-diisohexadecanoylglycerol <-> CMP + Diisohexadecanoylphosphatidylglycerophosphate  (cytosol)
   Genes: STH8232_RS09965

68. isohexadecanoyl-Phosphatidylglycerophosphate phosphohydrolase, EC 3.1.3.27
   H2O + Diisohexadecanoylphosphatidylglycerophosphate -> Phosphate + H+ + Diisohexadecanoylphosphatidylglycerol  (cytosol)
   Genes: STH8232_RS01380

69. isohexadecanoyl-Diacylglycerol kinase, EC 2.7.1.107
   ATP + 1,2-Diisohexadecanoyl-sn-glycerol <-> ADP + 1,2-diisohexadecanoyl-sn-glycerol 3-phosphate  (cytosol)
   Genes: STH8232_RS03555

70. isohexadecanoyl-glycerol-3-phosphate O-acyltransferase, EC 2.3.1.15
   Glycerol-3-phosphate + fa6coa -> CoA + 1-isohexadecanoyl-sn-glycerol 3-phosphate  (cytosol)
   Genes: STH8232_RS03390 and STH8232_RS00230

71. 3-methylbutanoyl-CoA:[acyl-carrier-protein] transferase, EC 2.3.1.0
   Isovaleryl-CoA + ACP <-> CoA + H+ + isovaleryl-ACP  (cytosol)
   Genes: STH8232_RS02195 and STH8232_RS00690

72. 3-methylbutanoyl-ACP:malonyl-[acyl-carrier-protein] C-acyltransferase (decarboxylating), EC 2.3.1.0
   Malonyl-acyl-carrierprotein- + isovaleryl-ACP -> CO2 + ACP + 5-methyl-3-oxo-hexanoyl-ACP  (cytosol)
   Genes: STH8232_RS02180 and STH8232_RS02205

73. 5-methyl-3-oxo-hexanoyl-ACP:NADP+ oxidoreductase, EC 1.1.1.0
   NADPH + H+ + 5-methyl-3-oxo-hexanoyl-ACP <-> NADP + 5-methyl-3-hydroxy-hexanoyl-ACP  (cytosol)
   Genes: STH8232_RS02200

74. 5-methyl-3-hydroxy-hexanoyl-ACP hydro-lyase, EC 4.2.1.0
   5-methyl-3-hydroxy-hexanoyl-ACP -> H2O + 5-methyl-trans-hex-2-enoyl-ACP  (cytosol)

75. 5-methyl-trans-hex-2-enoyl-ACP:NAD+ oxidoreductase (A-specific), EC 1.3.1.0
   NADH + H+ + 5-methyl-trans-hex-2-enoyl-ACP -> NAD + 5-methyl-hexanoyl-ACP  (cytosol)

76. 5-methyl-hexanoyl-ACP:malonyl-[acyl-carrier-protein] C-acyltransferase (decarboxylating), EC 2.3.1.0
   Malonyl-acyl-carrierprotein- + 5-methyl-hexanoyl-ACP -> CO2 + ACP + 7-methyl-3-oxo-octanoyl-ACP  (cytosol)
   Genes: STH8232_RS02180 and STH8232_RS02205

77. 7-methyl-3-oxo-octanoyl-ACP:NADP+ oxidoreductase, EC 1.1.1.0
   NADPH + H+ + 7-methyl-3-oxo-octanoyl-ACP <-> NADP + 7-methyl-3-hydroxy-octanoyl-ACP  (cytosol)
   Genes: STH8232_RS02200

78. 7-methyl-3-hydroxy-octanoyl-ACP hydro-lyase, EC 4.2.1.0
   7-methyl-3-hydroxy-octanoyl-ACP -> H2O + 7-methyl-trans-oct-2-enoyl-ACP  (cytosol)

79. 7-methyl-trans-oct-2-enoyl-ACP:NAD+ oxidoreductase (A-specific), EC 1.3.1.0
   NADH + H+ + 7-methyl-trans-oct-2-enoyl-ACP -> NAD + 7-methyl-octanoyl-ACP  (cytosol)

80. 7-methyl-octanoyl-ACP:malonyl-[acyl-carrier-protein] C-acyltransferase (decarboxylating), EC 2.3.1.0
   Malonyl-acyl-carrierprotein- + 7-methyl-octanoyl-ACP -> CO2 + ACP + 9-methyl-3-oxo-decanoyl-ACP  (cytosol)
   Genes: STH8232_RS02180 and STH8232_RS02205

81. 9-methyl-3-oxo-decanoyl-ACP:NADP+ oxidoreductase, EC 1.1.1.0
   NADPH + H+ + 9-methyl-3-oxo-decanoyl-ACP <-> NADP + 9-methyl-3-hydroxy-decanoyl-ACP  (cytosol)
   Genes: STH8232_RS02200

82. 9-methyl-3-hydroxy-decanoyl-ACP hydro-lyase, EC 4.2.1.0
   9-methyl-3-hydroxy-decanoyl-ACP -> H2O + 9-methyl-trans-dec-2-enoyl-ACP  (cytosol)

83. 9-methyl-trans-dec-2-enoyl-ACP:NAD+ oxidoreductase (A-specific), EC 1.3.1.0
   NADH + H+ + 9-methyl-trans-dec-2-enoyl-ACP -> NAD + 9-methyl-decanoyl-ACP  (cytosol)

84. 9-methyl-decanoyl-ACP:malonyl-[acyl-carrier-protein] C-acyltransferase (decarboxylating), EC 2.3.1.0
   Malonyl-acyl-carrierprotein- + 9-methyl-decanoyl-ACP -> CO2 + ACP + 11-methyl-3-oxo-dodecanoyl-ACP  (cytosol)
   Genes: STH8232_RS02180 and STH8232_RS02205

85. 11-methyl-3-oxo-dodecanoyl-ACP:NADP+ oxidoreductase, EC 1.1.1.0
   NADPH + H+ + 11-methyl-3-oxo-dodecanoyl-ACP <-> NADP + 11-methyl-3-hydroxy-dodecanoyl-ACP  (cytosol)
   Genes: STH8232_RS02200

86. 11-methyl-3-hydroxy-dodecanoyl-ACP hydro-lyase, EC 4.2.1.0
   11-methyl-3-hydroxy-dodecanoyl-ACP -> H2O + 11-methyl-trans-dodec-2-enoyl-ACP  (cytosol)

87. 11-methyl-trans-dodec-2-enoyl-ACP:NAD+ oxidoreductase (A-specific), EC 1.3.1.0
   NADH + H+ + 11-methyl-trans-dodec-2-enoyl-ACP -> NAD + 11-methyl-dodecanoyl-ACP  (cytosol)

88. 11-methyl-dodecanoyl-ACP:malonyl-[acyl-carrier-protein] C-acyltransferase (decarboxylating), EC 2.3.1.0
   Malonyl-acyl-carrierprotein- + 11-methyl-dodecanoyl-ACP -> CO2 + ACP + 13-methyl-3-oxo-tetra-decanoyl-ACP  (cytosol)
   Genes: STH8232_RS02180 and STH8232_RS02205

89. 13-methyl-3-oxo-tetra-decanoyl-ACP:NADP+ oxidoreductase, EC 1.1.1.0
   NADPH + H+ + 13-methyl-3-oxo-tetra-decanoyl-ACP <-> NADP + 13-methyl-3-hydroxy-tetra-decanoyl-ACP  (cytosol)
   Genes: STH8232_RS02200

90. 13-methyl-3-hydroxy-tetra-decanoyl-ACP hydro-lyase, EC 4.2.1.0
   13-methyl-3-hydroxy-tetra-decanoyl-ACP -> H2O + 13-methyl-trans-tetra-dec-2-enoyl-ACP  (cytosol)

91. 13-methyl-trans-tetra-dec-2-enoyl-ACP:NAD+ oxidoreductase (A-specific), EC 1.3.1.0
   NADH + H+ + 13-methyl-trans-tetra-dec-2-enoyl-ACP -> NAD + 13-methyl-tetra-decanoyl-ACP  (cytosol)

92. 13-methyl-tetra-decanoyl-ACP:malonyl-[acyl-carrier-protein] C-acyltransferase (decarboxylating), EC 2.3.1.0
   Malonyl-acyl-carrierprotein- + 13-methyl-tetra-decanoyl-ACP -> CO2 + ACP + 15-methyl-3-oxo-hexa-decanoyl-ACP  (cytosol)
   Genes: STH8232_RS02180 and STH8232_RS02205

93. 15-methyl-3-oxo-hexa-decanoyl-ACP:NADP+ oxidoreductase, EC 1.1.1.0
   NADPH + H+ + 15-methyl-3-oxo-hexa-decanoyl-ACP <-> NADP + 15-methyl-3-hydroxy-hexa-decanoyl-ACP  (cytosol)
   Genes: STH8232_RS02200

94. 15-methyl-3-hydroxy-hexa-decanoyl-ACP hydro-lyase, EC 4.2.1.0
   15-methyl-3-hydroxy-hexa-decanoyl-ACP -> H2O + 15-methyl-trans-hexa-dec-2-enoyl-ACP  (cytosol)

95. 15-methyl-trans-hexa-dec-2-enoyl-ACP:NAD+ oxidoreductase (A-specific), EC 1.3.1.0
   NADH + H+ + 15-methyl-trans-hexa-dec-2-enoyl-ACP -> NAD + 15-methyl-hexa-decanoyl-ACP  (cytosol)

96. 4-methyl-3-oxo-pentanoyl-ACP:NADP+ oxidoreductase, EC 1.1.1.0
   NADPH + H+ + 4-methyl-3-oxo-pentanoyl-ACP <-> NADP + 4-methyl-3-hydroxy-pentanoyl-ACP  (cytosol)
   Genes: STH8232_RS02200

97. 4-methyl-3-oxo-hexanoyl-ACP:NADP+ oxidoreductase, EC 1.1.1.0
   NADPH + H+ + 4-methyl-3-oxo-hexanoyl-ACP <-> NADP + 4-methyl-3-hydroxy-hexanoyl-ACP  (cytosol)
   Genes: STH8232_RS02200

98. 4-methyl-3-hydroxy-hexanoyl-ACP hydro-lyase, EC 4.2.1.0
   4-methyl-3-hydroxy-hexanoyl-ACP -> H2O + 4-methyl-trans-hex-2-enoyl-ACP  (cytosol)

99. 4-methyl-trans-hex-2-enoyl-ACP:NAD+ oxidoreductase (A-specific), EC 1.3.1.0
   NADH + H+ + 4-methyl-trans-hex-2-enoyl-ACP -> NAD + 4-methyl-hexanoyl-ACP  (cytosol)

100. 4-methyl-hexanoyl-ACP:malonyl-[acyl-carrier-protein] C-acyltransferase (decarboxylating), EC 2.3.1.0
   Malonyl-acyl-carrierprotein- + 4-methyl-hexanoyl-ACP -> CO2 + ACP + 6-methyl-3-oxo-octanoyl-ACP  (cytosol)
   Genes: STH8232_RS02180 and STH8232_RS02205

101. 6-methyl-3-oxo-octanoyl-ACP:NADP+ oxidoreductase, EC 1.1.1.0
   NADPH + H+ + 6-methyl-3-oxo-octanoyl-ACP <-> NADP + 6-methyl-3-hydroxy-octanoyl-ACP  (cytosol)
   Genes: STH8232_RS02200

102. 6-methyl-3-hydroxy-octanoyl-ACP hydro-lyase, EC 4.2.1.0
   6-methyl-3-hydroxy-octanoyl-ACP -> H2O + 6-methyl-trans-oct-2-enoyl-ACP  (cytosol)

103. 6-methyl-trans-oct-2-enoyl-ACP:NAD+ oxidoreductase (A-specific), EC 1.3.1.0
   NADH + H+ + 6-methyl-trans-oct-2-enoyl-ACP -> NAD + 6-methyl-octanoyl-ACP  (cytosol)

104. 6-methyl-octanoyl-ACP:malonyl-[acyl-carrier-protein] C-acyltransferase (decarboxylating), EC 2.3.1.0
   Malonyl-acyl-carrierprotein- + 6-methyl-octanoyl-ACP -> CO2 + ACP + 8-methyl-3-oxo-decanoyl-ACP  (cytosol)
   Genes: STH8232_RS02180 and STH8232_RS02205

105. 8-methyl-3-oxo-decanoyl-ACP:NADP+ oxidoreductase, EC 1.1.1.0
   NADPH + H+ + 8-methyl-3-oxo-decanoyl-ACP <-> NADP + 8-methyl-3-hydroxy-decanoyl-ACP  (cytosol)
   Genes: STH8232_RS02200

106. 8-methyl-3-hydroxy-decanoyl-ACP hydro-lyase, EC 4.2.1.0
   8-methyl-3-hydroxy-decanoyl-ACP -> H2O + 8-methyl-trans-dec-2-enoyl-ACP  (cytosol)